Glutamate metabolism in an organism or community that the file does not name
Subsystem of iEZ481_Glucose-MOPS (JuBiotech/Supplement_to_Heinzel_et_al._MaxEnt_2024), a genome-scale metabolic model of an organism or community that the file does not name. It holds 3 reactions and 3 genes.

1. gdh
   h + nadph + akg + nh3 ⇌ h2o + nadp + glu-L  (cytoplasm)
   Genes: gdh

2. glnA
   atp + glu-L + nh3 → 3 h + adp + pi + gln-L  (cytoplasm)
   Genes: glnA

3. gltBD
   h + nadph + akg + gln-L → nadp + 2 glu-L  (cytoplasm)
   Genes: gltBD